Thermus thermophilus HB8 SEED model (ModelSEED/ProjectNotebooks): Branched-Chain Amino Acid Biosynthesis
Organism: Thermus thermophilus HB8
13 reactions and 10 genes.

1. 3-Isopropylmalate:NAD+ oxidoreductase, EC 1.1.1.85
   NAD + 3-Isopropylmalate ⇌ NADH + H+ + 2-isopropyl-3-oxosuccinate  (cytosol)
   Genes: peg.1459

2. (R)-2,3-Dihydroxy-3-methylpentanoate:NADP+ oxidoreductase, EC 1.1.1.86
   NADP + 2,3-Dihydroxy-3-methylvalerate ⇌ NADPH + H+ + (R)-3-Hydroxy-3-methyl-2-oxopentanoate  (cytosol)
   Genes: peg.1440

3. (S)-2-Aceto-2-hydroxybutanoate:NADP+ oxidoreductase (isomerizing), EC 1.1.1.86
   2-Aceto-2-hydroxybutanoate ⇌ (R)-3-Hydroxy-3-methyl-2-oxopentanoate  (cytosol)
   Genes: peg.1440

4. 2-Acetolactate methylmutase, EC 5.4.99.3
   ALCTT ⇌ 2-Oxo-3-hydroxyisovalerate  (cytosol)
   Genes: peg.1440

5. (R)-2,3-Dihydroxy-3-methylbutanoate:NADP+ oxidoreductase, EC 1.1.1.86
   NADP + 2,3-Dihydroxy-isovalerate ⇌ NADPH + H+ + 2-Oxo-3-hydroxyisovalerate  (cytosol)
   Genes: peg.1440

6. L-threonine ammonia-lyase, EC 4.3.1.19
   L-Threonine → NH3 + 2-Oxobutyrate  (cytosol)
   Genes: peg.310

7. (S)-2-Aceto-2-hydroxybutanoate pyruvate-lyase (carboxylating), EC 2.2.1.6
   2-Oxobutyrate + 2-Hydroxyethyl-ThPP ⇌ TPP + 2-Aceto-2-hydroxybutanoate  (cytosol)
   Genes: peg.1441 and peg.1442

8. 2-Acetolactate pyruvate-lyase (carboxylating), EC 2.2.1.6
   TPP + ALCTT ⇌ Pyruvate + 2-Hydroxyethyl-ThPP  (cytosol)
   Genes: peg.1441 and peg.1442

9. 3-Isopropylmalate hydro-lyase, EC 4.2.1.33
   3-Isopropylmalate ⇌ H2O + 2-Isopropylmaleate  (cytosol)
   Genes: peg.1457 and peg.1458

10. 2-Isopropylmalate hydro-lyase, EC 4.2.1.33
   2-Isopropylmalate ⇌ H2O + 2-Isopropylmaleate  (cytosol)
   Genes: peg.1457 and peg.1458

11. 2,3-Dihydroxy-3-methylbutanoate hydro-lyase, EC 4.2.1.9
   2,3-Dihydroxy-isovalerate → H2O + 3-Methyl-2-oxobutanoate  (cytosol)
   Genes: peg.1463

12. 3-Carboxy-3-hydroxy-4-methylpentanoate 3-methyl-2-oxobutanoate-lyase, EC 2.3.3.13
   H2O + Acetyl-CoA + 3-Methyl-2-oxobutanoate → CoA + H+ + 2-Isopropylmalate  (cytosol)
   Genes: peg.1437 and peg.1439

13. (R)-2,3-Dihydroxy-3-methylpentanoate hydro-lyase, EC 4.2.1.9
   2,3-Dihydroxy-3-methylvalerate → H2O + 3MOP  (cytosol)
   Genes: peg.1463